Carbon fixation in photosynthetic organisms in Bdellovibrio bacteriovorus (strain ATCC 15356 / DSM 50701 / NCIB 9529 / HD100)
Subsystem of Path2Models BMID000000140235, a genome-scale metabolic model of Bdellovibrio bacteriovorus (strain ATCC 15356 / DSM 50701 / NCIB 9529 / HD100). It holds 20 reactions and 17 genes.
The model assigns no subsystems; reactions are grouped by the KEGG pathway of their KEGG reaction, so a group may be only a fragment of its pathway. Arrows are two-way because the pipeline did not curate directions.

- D-fructofuranose 1,6-bisphosphate(4-) <-> D-glyceraldehyde 3-phosphate + glycerone phosphate in the intracellular. D-fructose-1,6-bisphosphate D-glyceraldehyde-3-phosphate-lyase (glycerone-phosphate-forming) (EC 4.1.2.13), encoded by BD_RS10700.
- H(+) + NADH(2-) + 3-phosphonato-D-glyceroyl phosphate(4-) <-> D-glyceraldehyde 3-phosphate + NAD(+) + phosphate in the intracellular. D-glyceraldehyde-3-phosphate:NAD+ oxidoreductase (phosphorylating) (EC 1.2.1.12, 1.2.1.13, 1.2.1.59), encoded by gap.
- glycerone phosphate <-> D-glyceraldehyde 3-phosphate in the intracellular. D-glyceraldehyde-3-phosphate aldose-ketose-isomerase (EC 5.3.1.1), encoded by tpiA.
- sedoheptulose 7-phosphate(2-) + D-glyceraldehyde 3-phosphate <-> D-xylulose 5-phosphate(2-) + D-ribose 5-phosphate in the intracellular. Sedoheptulose-7-phosphate:D-glyceraldehyde-3-phosphate glycolaldehyde transferase (EC 2.2.1.1), encoded by BD_RS15890.
- D-ribulose 5-phosphate(2-) <-> D-ribose 5-phosphate in the intracellular. D-ribose-5-phosphate aldose-ketose-isomerase (EC 5.3.1.20, 5.3.1.6), encoded by BD_RS09155.
- D-xylulose 5-phosphate(2-) <-> D-ribulose 5-phosphate(2-) in the intracellular. D-Ribulose-5-phosphate 3-epimerase (EC 5.1.3.1), encoded by rpe.
- D-xylulose 5-phosphate(2-) + D-erythrose 4-phosphate(2-) <-> D-glyceraldehyde 3-phosphate + beta-D-fructofuranose 6-phosphate(2-) in the intracellular. D-Fructose 6-phosphate:D-glyceraldehyde-3-phosphate glycolaldehyde transferase (EC 2.2.1.1), encoded by BD_RS15890.
- H(+) + 3-phosphonato-D-glyceroyl phosphate(4-) + NADPH <-> NADP(+) + D-glyceraldehyde 3-phosphate + phosphate in the intracellular. D-glyceraldehyde-3-phosphate:NADP+ oxidoreductase (phosphorylating) (EC 1.2.1.13, 1.2.1.59), encoded by gap.
- CO(2) + pyruvate + NADPH <-> NADP(+) + (S)-malate in the intracellular. (S)-Malate:NADP+ oxidoreductase(oxaloacetate-decarboxylating) (EC 1.1.1.38, 1.1.1.39, 1.1.1.40, 4.1.1.3), encoded by BD_RS18410 or Bd1834.
- H(+) + NADH(2-) + oxaloacetate <-> NAD(+) + (S)-malate in the intracellular. (S)-malate:NAD+ oxidoreductase (EC 1.1.1.299, 1.1.1.37, 1.1.1.38), encoded by BD_RS04280.
- NAD(+) + (S)-malate <-> NADH(2-) + CO(2) + pyruvate in the intracellular. (S)-malate:NAD+ oxidoreductase (decarboxylating) (EC 1.1.1.38, 1.1.1.39, 1.1.1.40, 4.1.1.3), encoded by BD_RS12970 or BD_RS18410 or Bd1834.
- H(+) + oxaloacetate + phosphate <-> CO(2) + H2O + phosphoenolpyruvate in the intracellular. phosphate:oxaloacetate carboxy-lyase (adding phosphate;phosphoenolpyruvate-forming) (EC 4.1.1.31), encoded by BD_RS02775.
- CO(2) + ADP + phosphoenolpyruvate <-> ATP + oxaloacetate in the intracellular. ATP:oxaloacetate carboxy-lyase (transphosphorylating;phosphoenolpyruvate-forming) (EC 4.1.1.49), encoded by BD_RS02775.
- oxaloacetate + L-glutamate <-> 2-oxoglutarate + L-aspartate(1-) in the intracellular. L-Aspartate:2-oxoglutarate aminotransferase (EC 2.6.1.1), encoded by BD_RS02845.
- pyruvate + L-glutamate <-> 2-oxoglutarate + L-alanine zwitterion in the intracellular. L-Alanine:2-oxoglutarate aminotransferase (EC 2.6.1.2), encoded by ald or BD_RS02845.
- H(+) + oxaloacetate + NADPH <-> NADP(+) + (S)-malate in the intracellular. (S)-malate:NADP+ oxidoreductase (EC 1.1.1.299, 1.1.1.82), encoded by BD_RS04280.
- pyruvate + ATP + phosphate <-> H(+) + diphosphate(3-) + AMP + phosphoenolpyruvate in the intracellular. ATP:pyruvate,phosphate phosphotransferase (EC 2.7.9.1), encoded by ppdK.
- H2O + D-fructofuranose 1,6-bisphosphate(4-) <-> beta-D-fructofuranose 6-phosphate(2-) + phosphate in the intracellular. D-Fructose-1,6-bisphosphate 1-phosphohydrolase (EC 3.1.3.11), encoded by glpX or pfkA.
- D-erythrose 4-phosphate(2-) + glycerone phosphate <-> sedoheptulose 1,7-bisphosphate(4-) in the intracellular. Sedoheptulose 1,7-bisphosphate D-glyceraldehyde-3-phosphate-lyase (EC 4.1.2.-, 4.1.2.13), encoded by BD_RS10700.
- 3-phosphonato-D-glyceroyl phosphate(4-) + ADP <-> 3-phospho-D-glycerate + ATP in the intracellular. ATP:3-phospho-D-glycerate 1-phosphotransferase (EC 2.7.2.3), encoded by BD_RS04830.